One subsystem of YL2 (AGStecher/OMM12-Resource), a genome-scale metabolic model of Bifidobacterium animalis: 4 reactions and 2 genes.

1. Ethanol:NADP+ oxidoreductase, EC 1.1.1.2
   NADP + Ethanol <-> H+ + NADPH + Acetaldehyde  (cytosol)
   KEGG R00746; MetaNetX MNXR95726

2. Glycerol:NADP+ oxidoreductase, EC 1.1.1.2
   NADP + Glycerol <-> H+ + NADPH + D-Glyceraldehyde  (cytosol)
   Genes: QQQ89607_1 or QQQ90282_1
   KEGG R01041; MetaNetX MNXR95711

3. indole-3-ethanol:NADP+ oxidoreductase, EC 1.1.1.2
   NADP + Tryptophol <-> H+ + NADPH + Indoleacetaldehyde  (cytosol)
   KEGG R02680; MetaNetX MNXR107662

4. 6-Hydroxyhexanoate:NADP+ oxidoreductase, EC 1.1.1.2
   NADP + 6-Hydroxyhexanoate <-> H+ + NADPH + 6-Oxohexanoate  (cytosol)
   KEGG R05231; MetaNetX MNXR109407

Genes: QQQ89607_1, QQQ90282_1

Subsystem: erythritol biosynthesis II